Cardiolipin Biosynthesis CL(i-12:0/i-13:0/i-16:0/i-15:0) (SMP0051575, PW052483)

Organism: Homo sapiens
Category: Disease

Summary:
Cardiolipin (CL) is an important component of the inner mitochondrial membrane where it constitutes about 20% of the total lipid composition. It is essential for the optimal function of numerous enzymes that are involved in mitochondrial energy metabolism. (Wikipedia) Cardiolipin biosynthesis occurs mainly in the mitochondria, but there also exists an alternative synthesis route for CDP-diacylglycerol that takes place in the endoplasmic reticulum. This second route may supplement this pathway. All membrane-localized enzymes are coloured dark green in the image. First, dihydroxyacetone phosphate (or glycerone phosphate) from glycolysis is used by the cytosolic enzyme glycerol-3-phosphate dehydrogenase [NAD(+)] to synthesize sn-glycerol 3-phosphate. Second, the mitochondrial outer membrane enzyme glycerol-3-phosphate acyltransferase esterifies an acyl-group to the sn-1 position of sn-glycerol 3-phosphate to form 1-acyl-sn-glycerol 3-phosphate (lysophosphatidic acid or LPA). Third, the enzyme 1-acyl-sn-glycerol-3-phosphate acyltransferase converts LPA into phosphatidic acid (PA or 1,2-diacyl-sn-glycerol 3-phosphate) by esterifying an acyl-group to the sn-2 position of the glycerol backbone. PA is then transferred to the inner mitochondrial membrane to continue cardiolipin synthesis. Fourth, magnesium-dependent phosphatidate cytidylyltransferase catalyzes the conversion of PA into CDP-diacylglycerol. Fifth, CDP-diacylglycerol--glycerol-3-phosphate 3-phosphatidyltransferase synthesizes phosphatidylglycerophosphate (PGP). Sixth, phosphatidylglycerophosphatase and protein-tyrosine phosphatase dephosphorylates PGP to form phosphatidylglycerol (PG). Last, cardiolipin synthase catalyzes the synthesis of cardiolipin by transferring a phosphatidyl group from a second CDP-diacylglycerol to PG. It requires a divalent metal cation cofactor. Newly synthesized cardiolipins undergo remodeling, a process carried out by the enzyme tafazzin. A mutated tafazzin gene disrupts this post-synthetic remodeling and causes Barth syndrome (BTHS), an X-linked human disease (PMID: 16973164). BTHS patients seem to lack acyl specificity and consequently, many potential cardiolipin species can exist (PMID: 16226238).

Steps:
1. NADH + Dihydroxyacetone phosphate + Hydrogen Ion => NAD + Glycerol 3-phosphate; catalysed by Glycerol-3-phosphate dehydrogenase [NAD(+)], cytoplasmic (GPD1)
2. Isododecanoyl-CoA + Glycerol 3-phosphate => Coenzyme A + LPA(i-12:0/0:0); catalysed by Glycerol-3-phosphate acyltransferase 1, mitochondrial (GPAM)
3. LPA(i-12:0/0:0) + Isotridecanoyl-CoA => PA(i-12:0/i-13:0) + Coenzyme A; catalysed by 1-acyl-sn-glycerol-3-phosphate acyltransferase epsilon (AGPAT5)
4. PA(i-12:0/i-13:0) + Cytidine triphosphate => Pyrophosphate + CDP-DG(i-12:0/i-13:0); catalysed by Phosphatidate cytidylyltransferase 2 (CDS2); EC 2.7.7.41
5. CDP-DG(i-12:0/i-13:0) + Glycerol 3-phosphate => Cytidine monophosphate + PGP(i-12:0/i-13:0); catalysed by CDP-diacylglycerol--glycerol-3-phosphate 3-phosphatidyltransferase, mitochondrial (PGS1); EC 2.7.8.5
6. Water + PGP(i-12:0/i-13:0) => PG(i-12:0/i-13:0) + Phosphate; catalysed by Phosphatidylglycerophosphatase and protein-tyrosine phosphatase 1 (PTPMT1)
7. PG(i-12:0/i-13:0) + CDP-DG(i-16:0/i-15:0) => Cytidine monophosphate + CL(i-12:0/i-13:0/i-16:0/i-15:0); catalysed by Cardiolipin synthase (CRLS1)

Linked pathways:
Glycolysis via Dihydroxyacetone phosphate

Proteins:
Phosphatidate cytidylyltransferase 2 (CDS2, O95674); Cardiolipin synthase (CRLS1, Q9UJA2); CDP-diacylglycerol--glycerol-3-phosphate 3-phosphatidyltransferase, mitochondrial (PGS1, Q32NB8); Glycerol-3-phosphate acyltransferase 1, mitochondrial (GPAM, Q9HCL2); Glycerol-3-phosphate dehydrogenase [NAD(+)], cytoplasmic (GPD1, P21695); Phosphatidylglycerophosphatase and protein-tyrosine phosphatase 1 (PTPMT1, Q8WUK0); 1-acyl-sn-glycerol-3-phosphate acyltransferase epsilon (AGPAT5, Q9NUQ2)

Metabolites:
CDP-DG(i-12:0/i-13:0); CDP-DG(i-16:0/i-15:0); CL(i-12:0/i-13:0/i-16:0/i-15:0); Coenzyme A; Cytidine monophosphate; Cytidine triphosphate; Dihydroxyacetone phosphate; Glycerol 3-phosphate; Hydrogen Ion; Isododecanoyl-CoA; Isotridecanoyl-CoA; LPA(i-12:0/0:0); NAD; NADH; PA(i-12:0/i-13:0); PG(i-12:0/i-13:0); PGP(i-12:0/i-13:0); Phosphate; Pyrophosphate; Water

References:
PMID 16678169, PMID 21173190, PMID 22409430, PMID 18238778, PMID 16460752, PMID 24549054, PMID 7772607, PMID 14702039, PMID 17974005